KBase model GCF_000026325.1: Phenylalanine metabolism
Organism: Escherichia coli UMN026
15 reactions and 16 genes.
The model file names no subsystems; reactions are grouped by the subsystem or pathway that their identifiers have in BiGG, VMH, KEGG or MetaCyc, so a group may be only a fragment of its pathway.

1. 2-phenylacetamide amidohydrolase, EC 3.5.1.4
   H2O + H+ + 2-Phenylacetamide <=> NH3 + PACT  (cytosol)
   Genes: ECUMN_0240
   KEGG R02540

2. acetaldehyde:NAD+ oxidoreductase (CoA-acetylating), EC 1.2.1.10
   NAD + CoA + Acetaldehyde <=> NADH + Acetyl-CoA + H+  (cytosol)
   Genes: ECUMN_1538 and ECUMN_2767
   KEGG R00228

3. 3-(2-hydroxyphenyl)propanoate,NADH2:oxygen oxidoreductase(3-hydroxylating), EC 1.14.13.4
   NADH + O2 + H+ + Melilotate => H2O + NAD + 2,3-Dihydroxyphenylpropanoate  (cytosol)
   Genes: ECUMN_0390
   KEGG R03369

4. 3-(cis-5,6-dihydroxycyclohexa-1,3-dien-1-yl)propanoate:NAD+ oxidoreductase, EC 1.3.1.87
   NAD + cis-3-(3-carboxyethyl)-3,5-cyclohexadiene-1,2-diol <=> NADH + H+ + 2,3-Dihydroxyphenylpropanoate  (cytosol)
   Genes: ECUMN_2861
   KEGG R06784

5. trans-Cinnamate,NADH:oxygen oxidoreductase (2,3-hydroxylating), EC 1.14.12.19
   NADH + O2 + H+ + (E)-Cinnamate => NAD + cis-3-(3-Carboxyethenyl)-3,5-cyclohexadiene-1,2-diol  (cytosol)
   Genes: ECUMN_2858 or ECUMN_2859
   KEGG R06783

6. (2E)-3-(cis-5,6-dihydroxycyclohexa-1,3-dien-1-yl)prop-2-enoate:NAD+ oxidoreductase, EC 1.3.1.87
   NAD + cis-3-(3-Carboxyethenyl)-3,5-cyclohexadiene-1,2-diol <=> NADH + H+ + 2,3-dihydroxicinnamic acid  (cytosol)
   Genes: ECUMN_2861
   KEGG R06785

7. 3-phenylpropanoate,NADH:oxygen oxidoreductase (2,3-hydroxylating), EC 1.14.12.19
   NADH + O2 + H+ + Phenylpropanoate => NAD + cis-3-(3-carboxyethyl)-3,5-cyclohexadiene-1,2-diol  (cytosol)
   Genes: ECUMN_2858 or ECUMN_2859 or (ECUMN_2860 and ECUMN_2862)
   KEGG R06782

8. 2-Hydroxy-6-oxonona-2,4-diene-1,9-dioate succinylhydrolase, EC 3.7.1.-, 3.7.1.14
   H2O + 2-Hydroxy-6-oxonona-2,4-diene-1,9-dioate => Succinate + H+ + Oxopent-4-enoate  (cytosol)
   Genes: ECUMN_0392
   KEGG R02603

9. 2-oxopent-4-enoate hydratase, EC 4.2.1.80
   H2O + Oxopent-4-enoate => 4-Hydroxy-2-oxovalerate  (cytosol)
   Genes: ECUMN_0393
   KEGG R02601

10. 4-hydroxy-2-oxopentanoate pyruvate-lyase (acetaldehyde-forming), EC 4.1.3.39
   Pyruvate + Acetaldehyde <=> 4-Hydroxy-2-oxovalerate  (cytosol)
   Genes: ECUMN_0395
   KEGG R00750

11. 2-hydroxy-6-ketononotrienedioate hydrolase, EC 3.7.1.-, 3.7.1.14
   H2O + 2-Hydroxy-6-ketononatrienedioate => H+ + Fumarate + Oxopent-4-enoate  (cytosol)
   Genes: ECUMN_0392
   KEGG R06789

12. (S)-3-hydroxyacyl-CoA:NAD+ oxidoreductase, EC 1.1.1.157, 1.1.1.35
   NAD + 4 H+ + (3S)-3-Hydroxyadipyl-CoA <=> NADH + 3-Oxoadipyl-CoA  (cytosol)
   Genes: ECUMN_2680 and ECUMN_4370
   KEGG R06941

13. (2E)-3-(3-hydroxyphenyl)prop-2-enoate,NADH:oxygen oxidoreductase (2-hydroxylating), EC 1.14.13.127
   NADH + O2 + H+ + 3-Coumaric acid => H2O + NAD + 2,3-dihydroxicinnamic acid  (cytosol)
   Genes: ECUMN_0390
   KEGG R06787

14. 3-(3-hydroxyphenyl)propanoate,NADH:oxygen oxidoreductase (2-hydroxylating), EC 1.14.13.127
   NADH + O2 + H+ + Dihydro-3-coumaric acid => H2O + NAD + 2,3-Dihydroxyphenylpropanoate  (cytosol)
   Genes: ECUMN_0390
   KEGG R06786

15. L-Phenylalanine:2-oxoglutarate aminotransferase, EC 2.6.1.1, 2.6.1.5, 2.6.1.57
   2-Oxoglutarate + L-Phenylalanine <=> L-Glutamate + Phenylpyruvate  (cytosol)
   Genes: ECUMN_4588 or ECUMN_2363
   KEGG R00694

Genes: ECUMN_2861, ECUMN_0240, ECUMN_1538, ECUMN_2767, ECUMN_0390, ECUMN_2858, ECUMN_2859, ECUMN_2860, ECUMN_2862, ECUMN_0392, ECUMN_2680, ECUMN_4370, ECUMN_0395, ECUMN_0393, ECUMN_4588, ECUMN_2363